A KEGG organism pathway
Organism: Caulobacter sp. NIBR1757 (Prokaryotes > Bacteria > Alphaproteobacteria > Caulobacter)
Genes are placed on KEGG's reference pathway by orthology. The organism may not use every step.
Only part of this genome's gene assignments is listed here.

[Reaction sequence 1 (genes listed for only part of it)]
1) Sulfur-carrier protein => Adenylyl-[sulfur-carrier protein]. Reaction R07459.
2) Adenylyl-[sulfur-carrier protein] => Thiocarboxy-[sulfur-carrier protein]. Reaction R07461.
3) New starting compound: Glycine => Iminoglycine. Glycine + Oxygen <=> Iminoglycine + Hydrogen peroxide (R07463, EC 1.4.3.19). Catalysed by glycine oxidase: mnmC_3 (AMEJIAPC_02363).
4) 1-Deoxy-D-xylulose 5-phosphate + Iminoglycine + Thiocarboxy-[sulfur-carrier protein] => 2-[(2R,5Z)-2-Carboxy-4-methylthiazol-5(2H)-ylidene]ethyl phosphate. 1-Deoxy-D-xylulose 5-phosphate + Iminoglycine + Thiocarboxy-[sulfur-carrier protein] <=> 2-[(2R,5Z)-2-Carboxy-4-methylthiazol-5(2H)-ylidene]ethyl phosphate + Sulfur-carrier protein + 2 H2O (R10247, EC 2.8.1.10). Catalysed by thiazole synthase: thiG (AMEJIAPC_02520).
5) 2-[(2R,5Z)-2-Carboxy-4-methylthiazol-5(2H)-ylidene]ethyl phosphate => 2-(2-Carboxy-4-methylthiazol-5-yl)ethyl phosphate. Reaction R09977.
6) New starting compound: Aminoimidazole ribotide => 4-Amino-2-methyl-5-(phosphooxymethyl)pyrimidine. Aminoimidazole ribotide + S-Adenosyl-L-methionine <=> 4-Amino-2-methyl-5-(phosphooxymethyl)pyrimidine + 5'-Deoxyadenosine + L-Methionine + Formate + CO (R03472, EC 4.1.99.17). Catalysed by phosphomethylpyrimidine synthase: thiC (AMEJIAPC_02786).
7) 4-Amino-2-methyl-5-(phosphooxymethyl)pyrimidine => 4-Amino-5-hydroxymethyl-2-methylpyrimidine diphosphate. ATP + 4-Amino-2-methyl-5-(phosphooxymethyl)pyrimidine <=> ADP + 4-Amino-5-hydroxymethyl-2-methylpyrimidine diphosphate (R04509, EC 2.7.4.7). Catalysed by hydroxymethylpyrimidine/phosphomethylpyrimidine kinase: thiD (AMEJIAPC_04172).
8) 4-Amino-5-hydroxymethyl-2-methylpyrimidine diphosphate + 2-(2-Carboxy-4-methylthiazol-5-yl)ethyl phosphate => Thiamin monophosphate. 4-Amino-5-hydroxymethyl-2-methylpyrimidine diphosphate + 2-(2-Carboxy-4-methylthiazol-5-yl)ethyl phosphate <=> Thiamin monophosphate + Diphosphate + CO2 (R10712, EC 2.5.1.3). Catalysed by thiamine-phosphate pyrophosphorylase: thiE_1 (AMEJIAPC_03435), thiE_2 (AMEJIAPC_04153).
9) Thiamin monophosphate => Thiamin diphosphate. ATP + Thiamin monophosphate <=> ADP + Thiamin diphosphate (R00617, EC 2.7.4.16). Catalysed by thiamine-monophosphate kinase: thiL (AMEJIAPC_01825).

[Reaction sequence 2 (genes listed for only part of it)]
1) 5-(2-Hydroxyethyl)-4-methylthiazole => 4-Methyl-5-(2-phosphooxyethyl)thiazole. Reaction R04448.
2) New starting compound: 4-Amino-5-hydroxymethyl-2-methylpyrimidine => 4-Amino-2-methyl-5-(phosphooxymethyl)pyrimidine. ATP + 4-Amino-5-hydroxymethyl-2-methylpyrimidine <=> ADP + 4-Amino-2-methyl-5-(phosphooxymethyl)pyrimidine (R03471, EC 2.7.1.49). Catalysed by hydroxymethylpyrimidine/phosphomethylpyrimidine kinase: thiD.
3) 4-Amino-2-methyl-5-(phosphooxymethyl)pyrimidine => 4-Amino-5-hydroxymethyl-2-methylpyrimidine diphosphate. Reaction R04509 (thiD), as in step 7 of reaction sequence 1.
4) 4-Amino-5-hydroxymethyl-2-methylpyrimidine diphosphate + 4-Methyl-5-(2-phosphooxyethyl)thiazole => Thiamin monophosphate. 4-Amino-5-hydroxymethyl-2-methylpyrimidine diphosphate + 4-Methyl-5-(2-phosphooxyethyl)thiazole <=> Diphosphate + Thiamin monophosphate (R03223, EC 2.5.1.3). Catalysed by thiamine-phosphate pyrophosphorylase: thiE_1, thiE_2.

[Further reactions]
* Thiamin monophosphate => Thiamine. Thiamin monophosphate + H2O <=> Thiamine + Orthophosphate (R02135, EC 3.1.3.100). Catalysed by ribosome biogenesis GTPase / thiamine phosphate phosphatase: rsgA (AMEJIAPC_03018).
* Thiamin diphosphate => Thiamin monophosphate. Thiamin diphosphate + H2O <=> Thiamin monophosphate + Orthophosphate (R00615, EC 3.6.1.-). Catalysed by ribosome biogenesis GTPase / thiamine phosphate phosphatase: rsgA.
* Thiamin diphosphate => Thiamin triphosphate. Thiamin diphosphate + ADP <=> Thiamin triphosphate + AMP (R11319, EC 2.7.4.3). Catalysed by adenylate kinase: adk (AMEJIAPC_01735).
* D-Glyceraldehyde 3-phosphate + Pyruvate => 1-Deoxy-D-xylulose 5-phosphate. Pyruvate + D-Glyceraldehyde 3-phosphate <=> 1-Deoxy-D-xylulose 5-phosphate + CO2 (R05636, EC 2.2.1.7). Catalysed by 1-deoxy-D-xylulose-5-phosphate synthase: dxs_1 (AMEJIAPC_01538).
* [Enzyme]-cysteine + L-Cysteine => [Enzyme]-S-sulfanylcysteine. [Enzyme]-cysteine + L-Cysteine <=> [Enzyme]-S-sulfanylcysteine + L-Alanine (R07460, EC 2.8.1.7). Catalysed by cysteine desulfurase: nifS (AMEJIAPC_02476).

Name of this pathway: Thiamine metabolism - Caulobacter sp. NIBR1757
KEGG pathway caub00730
Class: Metabolism > Metabolism of cofactors and vitamins
